Rhodopseudomonas palustris CGA009 (ModelSEED/ProjectNotebooks): Histidine metabolism
Organism: Rhodopseudomonas palustris CGA009
10 reactions and 13 genes.
The model file names no subsystems; reactions are grouped by the subsystem or pathway that their identifiers have in BiGG, VMH, KEGG or MetaCyc, so a group may be only a fragment of its pathway.

- ATP + PRPP -> Phosphoribosyl-ATP + PPi in the cytosol. 1-(5-Phospho-D-ribosyl)-ATP:pyrophosphate phosphoribosyl-transferase (EC 2.4.2.17), encoded by peg_1145 and peg_1144.
- Phosphoribosyl-ATP + H2O -> Phosphoribosyl-AMP + PPi in the cytosol. Phosphoribosyl-ATP pyrophosphohydrolase (EC 3.6.1.31), encoded by peg_311 or peg_4682 or peg_3372.
- Phosphoribosyl-AMP + H2O <-> phosphoribosylformiminoaicar-phosphate in the cytosol. 1-(5-phospho-D-ribosyl)-AMP 1,6-hydrolase (EC 3.5.4.19), encoded by peg_311 or peg_4682 or peg_3372.
- phosphoribosylformiminoaicar-phosphate <-> phosphoribulosylformimino-AICAR-phosphate in the cytosol. N-(5'-Phospho-D-ribosylformimino)-5-amino-1- (EC 5.3.1.16), encoded by peg_309.
- L-Glutamine + phosphoribulosylformimino-AICAR-phosphate -> AICAR + D-erythro-imidazol-glycerol-phosphate + L-Glutamate + H+ in the cytosol. Imidazole-glycerol-3-phosphate synthase (EC 2.4.2.-, 4.1.3.-, 4.3.2.10), encoded by peg_310 and peg_308.
- 2-Oxoglutarate + L-histidinol-phosphate <-> imidazole acetol-phosphate + L-Glutamate in the cytosol. 5-Amino-2-oxopentanoate:2-oxoglutarate aminotransferase (EC 2.6.1.9), encoded by peg_4418.
- D-erythro-imidazol-glycerol-phosphate -> imidazole acetol-phosphate + H2O in the cytosol. D-erythro-1-(Imidazol-4-yl)glycerol 3-phosphate hydro-lyase (EC 4.2.1.19), encoded by peg_306.
- L-Histidinol + NAD <-> L-Histidinal + NADH + H+ in the cytosol. L-Histidinol:NAD+ oxidoreductase (EC 1.1.1.23), encoded by peg_4508.
- L-Histidinal + NAD + H2O <-> L-Histidine + NADH + 2 H+ in the cytosol. L-Histidinal:NAD+ oxidoreductase (EC 1.1.1.23), encoded by peg_4508.
- Imidazole acetaldehyde + NAD + H2O <-> 4-Imidazoleacetate + NADH + 2 H+ in the cytosol. Imidazole acetaldehyde:NAD+ oxidoreductase (EC 1.2.1.3), encoded by peg_1201 or peg_1677.

Genes: peg_309, peg_1145, peg_1144, peg_4418, peg_4508, peg_1201, peg_1677, peg_311, peg_4682, peg_3372, peg_306, peg_310, peg_308